blankName (saracardoso/Metabolic_Models): Transport reactions (part 3 of 20)
Organism: Homo sapiens
4034 reactions and 586 genes.

- bilirubin-monoglucuronoside [extracellular] + HCO3- [cytosol] → bilirubin-monoglucuronoside [cytosol] + HCO3- [extracellular]. MAR08632, encoded by SLCO1B3 or SLCO1B1. Closed in the default model.
- bilirubin [extracellular] + glutathionyl-leukotriene C4 [cytosol] + HCO3- [cytosol] → bilirubin [cytosol] + glutathionyl-leukotriene C4 [extracellular] + HCO3- [extracellular]. MAR06108, encoded by SLCO1A2 and SLCO1B3. PMID 14579113, 11076396. Closed in the default model.
- bilirubin [extracellular] + HCO3- [cytosol] + S-glutathionyl-2-4-dinitrobenzene [cytosol] → bilirubin [cytosol] + HCO3- [extracellular] + S-glutathionyl-2-4-dinitrobenzene [extracellular]. MAR06109, encoded by SLCO1A2 and SLCO1B3. PMID 14579113, 11076396. Closed in the default model.
- bilirubin [extracellular] + HCO3- [cytosol] + S-glutathionyl-ethacrynic acid [cytosol] → bilirubin [cytosol] + HCO3- [extracellular] + S-glutathionyl-ethacrynic acid [extracellular]. MAR06110, encoded by SLCO1A2 and SLCO1B3. PMID 14579113, 11076396. Closed in the default model.
- serotonin [cytosol] → serotonin [extracellular]. MAR06243, encoded by SLC22A2 or SLC22A3 or SLC29A4 or SLC22A1. PMID 12883891. Closed in the default model.
- GSH [cytosol] + HCO3- [cytosol] + serotonin [extracellular] → GSH [extracellular] + HCO3- [extracellular] + serotonin [cytosol]. MAR06215, encoded by SLCO1A2 and SLCO1B3. PMID 14579113. Closed in the default model.
- 2 K+ [cytosol] + 2 Na+ [extracellular] + serotonin [extracellular] → 2 K+ [extracellular] + 2 Na+ [cytosol] + serotonin [cytosol]. MAR06244, encoded by SLC6A4. Closed in the default model.
- Na+ [extracellular] + serotonin [extracellular] → Na+ [cytosol] + serotonin [cytosol]. MAR09612, no gene assigned. Closed in the default model.
- H+ [extracellular] + serotonin [extracellular] → H+ [cytosol] + serotonin [cytosol]. Serotonin Transport by Ent4, encoded by SLC29A4. Closed in the default model.
- noradrenaline [cytosol] ⇌ noradrenaline [extracellular]. MAR06241, encoded by SLC22A2 or SLC22A3 or SLC29A4 or SLC22A1. PMID 12883891.
- GSH [cytosol] + HCO3- [cytosol] + noradrenaline [extracellular] → GSH [extracellular] + HCO3- [extracellular] + noradrenaline [cytosol]. MAR06214, encoded by SLCO1A2 and SLCO1B3. PMID 14579113. Closed in the default model.
- 2 ATP [cytosol] + 2 H2O [cytosol] + 3 noradrenaline [cytosol] → 2 ADP [cytosol] + 2 H+ [cytosol] + 3 noradrenaline [extracellular] + 2 Pi [cytosol]. MAR07637, encoded by SLC18A1 or SLC18A2. Closed in the default model.
- 2 Na+ [extracellular] + noradrenaline [extracellular] → 2 Na+ [cytosol] + noradrenaline [cytosol]. MAR06242, encoded by SLC6A2 or SLC6A3. Closed in the default model.
- ATP [cytosol] + H2O [cytosol] + noradrenaline [cytosol] → ADP [cytosol] + H+ [cytosol] + noradrenaline [extracellular] + Pi [cytosol]. Secretion of Noradrenaline  via Secretory Vesicle (ATP Driven) (EC 2.7.7.18), encoded by SLC18A1 or SLC18A2. PMID 12827358, 15383652. Closed in the default model.
- Na+ [extracellular] + noradrenaline [extracellular] → Na+ [cytosol] + noradrenaline [cytosol]. MAR09615, encoded by SLC6A2 or SLC6A3. Closed in the default model.
- chloride [extracellular] + 2 sulfate [cytosol] → chloride [cytosol] + 2 sulfate [extracellular]. MAR06530, encoded by SLC26A6.
- 2 Na+ [extracellular] + sulfate [extracellular] → 2 Na+ [cytosol] + sulfate [cytosol]. MAR07699, encoded by SLC13A1 or SLC13A4. Closed in the default model.
- sulfate [cytosol] ⇌ sulfate [lysosome]. MAR07770, no gene assigned.
- ATP [cytosol] + H2O [cytosol] + sulfate [cytosol] → ADP [cytosol] + H+ [cytosol] + Pi [cytosol] + sulfate [extracellular]. Active Transport (EC 4.1.3.6), no gene assigned. PMID 15297262. Closed in the default model.
- 3 Na+ [extracellular] + sulfate [extracellular] → 3 Na+ [cytosol] + sulfate [cytosol]. MAR07700, encoded by SLC13A1. Closed in the default model.
- sulfate [cytosol] + 5-hydroxyindoleacetate [extracellular] ⇌ 5-hydroxyindoleacetate [cytosol] + sulfate [extracellular]. Transport of 5-Hydroxyindoleacetate, encoded by SLC4A1.
- oxalate [cytosol] + 2 sulfate [extracellular] → oxalate [extracellular] + 2 sulfate [cytosol]. MAR08736, encoded by SLC26A6.
- 2 HCO3- [cytosol] + oxalate [extracellular] → 2 HCO3- [extracellular] + oxalate [cytosol]. MAR07902, encoded by SLC26A3 or SLC26A1 or SLC26A2.
- 2 chloride [extracellular] + oxalate [cytosol] → 2 chloride [cytosol] + oxalate [extracellular]. MAR06531, encoded by SLC26A6.
- oxalate [cytosol] + Pi [mitochondria] → oxalate [mitochondria] + Pi [cytosol]. MAR06331, encoded by SLC25A10. PMID 14598172, 10585886, 4424886, 4441366, 5099217, 8329439. Closed in the default model.
- sulfate [cytosol] + quinolinate [extracellular] ⇌ quinolinate [cytosol] + sulfate [extracellular]. Transport of Quinolinic Acid, encoded by SLC22A6.
- 2 H+ [extracellular] + sulfate [extracellular] → 2 H+ [cytosol] + sulfate [cytosol]. MAR09590, encoded by SLC26A1 or SLC26A2. Closed in the default model.
- methylmalonate [cytosol] + sulfate [extracellular] → sulfate [cytosol] + methylmalonate [extracellular]. Transport of Methylmalonate, Antiport with Sulphate, no gene assigned. PMID 18213522. Closed in the default model.
- folate [extracellular] + HCO3- [cytosol] → folate [cytosol] + HCO3- [extracellular]. Folate Transport by OATP, encoded by SLCO1A2 or SLCO1B1. Closed in the default model.
- 4-coumarate [cytosol] + hydroxide [extracellular] ⇌ hydroxide [cytosol] + 4-coumarate [extracellular]. Transport of Trans-4-Coumarate, Extracellular, encoded by SLC22A11. PMID 21538853, 17229912.
- hydroxide [cytosol] + 5,10-methylene-THF [extracellular] ⇌ 5,10-methylene-THF [cytosol] + hydroxide [extracellular]. Transport by Rfc into Extracellular Space, encoded by SLC19A1. PMID 12852262.
- 5,10-methylene-THF [cytosol] ⇌ 5,10-methylene-THF [mitochondria]. MAR03950, no gene assigned.
- 5,10-methylene-THF [cytosol] + ATP [cytosol] + H2O [cytosol] → ADP [cytosol] + H+ [cytosol] + Pi [cytosol] + 5,10-methylene-THF [extracellular]. Transport by ABCa11 into Extracellular Space, encoded by ABCB4 or ABCC2 or ABCC1 or ABCC5 or ABCG2 or ABCC11 or ABCC4. PMID 21568705. Closed in the default model.
- H+ [extracellular] + 5,10-methylene-THF [extracellular] → 5,10-methylene-THF [cytosol] + H+ [cytosol]. Transport by Pcet into Extracellular Space, encoded by SLC46A1. PMID 24653705, 23609145. Closed in the default model.
- 5,10-methylene-THF [extracellular] → 5,10-methylene-THF [cytosol]. Transport by Folr into Extracellular Space (EC 3.6.3.44), encoded by FOLR1 or FOLR3 or FOLR2. PMID 21568705. Closed in the default model.
- hydroxide [extracellular] + THF [cytosol] → hydroxide [cytosol] + THF [extracellular]. MAR07685, encoded by SLC19A1. PMID 9602167. Closed in the default model.
- H2O [cytosol] + THF [extracellular] ⇌ H2O [extracellular] + THF [cytosol]. Tetrahydrofolate Transport via Anion Antiport, encoded by SLC19A1. PMID 11375437, 14770311.
- THF [cytosol] ⇌ THF [mitochondria]. MAR03952, no gene assigned.
- THF [cytosol] ⇌ THF [lysosome]. MAR08134, no gene assigned.
- 3 hydroxide [extracellular] + thiamin-PPP [cytosol] → 3 hydroxide [cytosol] + thiamin-PPP [extracellular]. MAR07687, encoded by SLC19A1. PMID 9602167.
- chloride [extracellular] + Na+ [extracellular] → chloride [cytosol] + Na+ [cytosol]. MAR06524, encoded by SLC12A3. Closed in the default model.
- chloride [extracellular] + HCO3- [cytosol] → chloride [cytosol] + HCO3- [extracellular]. MAR06525, encoded by SLC4A1 or CELSR3 or SLC26A4 or SLC26A3 or SLC4A9 or SLC4A3 or SLC4A2. Closed in the default model.
- 2 chloride [extracellular] + Na+ [extracellular] + NH4+ [extracellular] → 2 chloride [cytosol] + Na+ [cytosol] + NH4+ [cytosol]. MAR06526, encoded by SLC12A2 or SLC12A1.
- chloride [extracellular] + NH4+ [extracellular] → chloride [cytosol] + NH4+ [cytosol]. MAR06527, encoded by SLC12A7 or SLC12A4 or SLC12A6. Closed in the default model.
- chloride [extracellular] + 2 formate [cytosol] → chloride [cytosol] + 2 formate [extracellular]. MAR06529, encoded by SLC26A4.
- formate [extracellular] + L-lactate [cytosol] → formate [cytosol] + L-lactate [extracellular]. MAR06038, encoded by SLC16A8 or SLC16A6 or SLC16A7 or SLC16A3 or SLC16A1 or SLC16A4 or SLC16A5. PMID 12739169. Closed in the default model.
- formate [cytosol] + retinoate [extracellular] → formate [extracellular] + retinoate [cytosol]. MAR06040, encoded by SLC16A8 or SLC16A6 or SLC16A7 or SLC16A3 or SLC16A1 or SLC16A4 or SLC16A5. PMID 12739169. Closed in the default model.
- (R)-3-hydroxybutanoate [cytosol] + formate [extracellular] → (R)-3-hydroxybutanoate [extracellular] + formate [cytosol]. MAR06041, encoded by SLC16A8 or SLC16A6 or SLC16A7 or SLC16A3 or SLC16A1 or SLC16A4 or SLC16A5. PMID 12739169. Closed in the default model.
- 2 chloride [extracellular] + formate [cytosol] → 2 chloride [cytosol] + formate [extracellular]. MAR08670, encoded by SLC26A6.
- formate [cytosol] → formate [mitochondria]. MAR04944, encoded by SLC19A1. PMID 11300510, 16171773, 18288723, 3768436, 911815. Closed in the default model.
- formate [cytosol] ⇌ formate [nucleus]. MAR08871, no gene assigned.
- formate [cytosol] ⇌ formate [endoplasmic reticulum]. MAR04942, encoded by SLC19A1. PMID 11300510, 16171773, 18288723, 3768436, 911815.
- retinoate [cytosol] → retinoate [extracellular]. MAR08721, no gene assigned. Closed in the default model.
- 2-hydroxybutyrate [cytosol] + retinoate [extracellular] → 2-hydroxybutyrate [extracellular] + retinoate [cytosol]. MAR06013, encoded by SLC16A8 or SLC16A6 or SLC16A7 or SLC16A3 or SLC16A1 or SLC16A4 or SLC16A5. PMID 12739169. Closed in the default model.
- retinoate [cytosol] → retinoate [endoplasmic reticulum]. MAR08722, no gene assigned.
- propanoate [cytosol] + retinoate [extracellular] → propanoate [extracellular] + retinoate [cytosol]. MAR06044, encoded by SLC16A8 or SLC16A6 or SLC16A7 or SLC16A3 or SLC16A1 or SLC16A4 or SLC16A5. PMID 12739169. Closed in the default model.
- 2-hydroxybutyrate [cytosol] + propanoate [extracellular] → 2-hydroxybutyrate [extracellular] + propanoate [cytosol]. MAR06010, encoded by SLC16A8 or SLC16A6 or SLC16A7 or SLC16A3 or SLC16A1 or SLC16A4 or SLC16A5. PMID 12739169. Closed in the default model.
- propanoate [cytosol] + pyruvate [extracellular] → propanoate [extracellular] + pyruvate [cytosol]. MAR06017, encoded by SLC16A8 or SLC16A6 or SLC16A7 or SLC16A3 or SLC16A1 or SLC16A4 or SLC16A5. PMID 12739169. Closed in the default model.
- L-lactate [cytosol] + propanoate [extracellular] → L-lactate [extracellular] + propanoate [cytosol]. MAR06042, encoded by SLC16A8 or SLC16A6 or SLC16A7 or SLC16A3 or SLC16A1 or SLC16A4 or SLC16A5. PMID 12739169. Closed in the default model.
- H+ [extracellular] + L-lactate [extracellular] → H+ [cytosol] + L-lactate [cytosol]. MAR05998, encoded by SLC16A8 or SLC16A6 or SLC16A7 or SLC16A3 or SLC16A1 or SLC16A4 or SLC16A5. PMID 12739169, 18305372. Closed in the default model.
- L-lactate [cytosol] + pyruvate [extracellular] → L-lactate [extracellular] + pyruvate [cytosol]. MAR06018, encoded by SLC16A8 or SLC16A6 or SLC16A7 or SLC16A3 or SLC16A1 or SLC16A4 or SLC16A5. PMID 12739169. Closed in the default model.
- L-lactate [extracellular] + Na+ [extracellular] → L-lactate [cytosol] + Na+ [cytosol]. MAR08515, encoded by SLC5A8. Closed in the default model.
- butyrate [extracellular] + L-lactate [cytosol] → butyrate [cytosol] + L-lactate [extracellular]. MAR06048, encoded by SLC16A8 or SLC16A6 or SLC16A7 or SLC16A3 or SLC16A1 or SLC16A4 or SLC16A5. PMID 12739169. Closed in the default model.
- butyrate [cytosol] + retinoate [extracellular] → butyrate [extracellular] + retinoate [cytosol]. MAR06051, encoded by SLC16A8 or SLC16A6 or SLC16A7 or SLC16A3 or SLC16A1 or SLC16A4 or SLC16A5. PMID 12739169. Closed in the default model.
- acetoacetate [cytosol] + butyrate [extracellular] → acetoacetate [extracellular] + butyrate [cytosol]. MAR06046, encoded by SLC16A8 or SLC16A6 or SLC16A7 or SLC16A3 or SLC16A1 or SLC16A4 or SLC16A5. PMID 12739169. Closed in the default model.
- butyrate [cytosol] + H+ [cytosol] → H+ [mitochondria] + butyrate [mitochondria]. Butyrate Mitochondrial Transport via Proton Symport, Reversible, encoded by SLC16A1. Closed in the default model.
- butyrate [extracellular] + H+ [extracellular] ⇌ butyrate [cytosol] + H+ [cytosol]. Butyrate Transport via Proton Symport, Reversible, encoded by SLC16A1. PMID 10510291, 11827462, 12739169, 7835905, 8476015, 9508842, 9649795, 9824713.
- (R)-3-hydroxybutanoate [cytosol] + butyrate [extracellular] → (R)-3-hydroxybutanoate [extracellular] + butyrate [cytosol]. MAR06052, encoded by SLC16A8 or SLC16A6 or SLC16A7 or SLC16A3 or SLC16A1 or SLC16A4 or SLC16A5. PMID 12739169. Closed in the default model.
- butyrate [extracellular] + Na+ [extracellular] → butyrate [cytosol] + Na+ [cytosol]. Butyrate Transport by Smct1, encoded by SLC5A8. Closed in the default model.
- L-lactate [extracellular] + 15-Keto-Prostaglandin F2A [cytosol] ⇌ L-lactate [cytosol] + 15-Keto-Prostaglandin F2A [extracellular]. Transport of 15-Keto-Prostaglandin F2A, Lactate Antiport (EC 3.1.1.4), no gene assigned. PMID 11997326.
- L-lactate [cytosol] + retinoate [extracellular] → L-lactate [extracellular] + retinoate [cytosol]. MAR06049, encoded by SLC16A8 or SLC16A6 or SLC16A7 or SLC16A3 or SLC16A1 or SLC16A4 or SLC16A5. PMID 12739169. Closed in the default model.
- L-lactate [extracellular] + prostaglandin A2 [cytosol] ⇌ L-lactate [cytosol] + prostaglandin A2 [extracellular]. Transport of Prostaglandin A2, Lactate Antiport, no gene assigned. PMID 11997326.
- L-lactate [cytosol] + urate [extracellular] → L-lactate [extracellular] + urate [cytosol]. MAR09622, encoded by SLC22A12. Closed in the default model.
- L-lactate [extracellular] + prostaglandin J2 [cytosol] ⇌ L-lactate [cytosol] + prostaglandin J2 [extracellular]. Transport of Prostaglandin J2, Lactate Antiport, no gene assigned. PMID 11997326.
- H+ [cytosol] + L-lactate [cytosol] → H+ [mitochondria] + L-lactate [mitochondria]. MAR05411, encoded by SLC16A1. PMID 12811560, 18305372. Closed in the default model.
- H+ [cytosol] + L-lactate [cytosol] ⇌ H+ [peroxisome] + L-lactate [peroxisome]. MAR03007, encoded by SLC16A1. PMID 12739169, 18305372.
- L-lactate [peroxisome] → L-lactate [cytosol]. Lactate Transport, no gene assigned. PMID 17173541.
- L-lactate [cytosol] → L-lactate [mitochondria]. Transport of L-Lactate via Diffusion, Mitochondrial (EC 2.3.1.21), encoded by AQP9. PMID 12096044, 16126913, 9733774. Closed in the default model.
- L-lactate [extracellular] + prostaglandin E3 [cytosol] ⇌ L-lactate [cytosol] + prostaglandin E3 [extracellular]. Transport of Prostaglandin E3, Lactate Antiport, no gene assigned. PMID 11997326.
- 6-oxo-prostaglandin F1alpha [cytosol] + L-lactate [extracellular] ⇌ L-lactate [cytosol] + 6-oxo-prostaglandin F1alpha [extracellular]. Transport of 6-Oxo-Prostaglandin F1Alpha, Lactate Antiport, no gene assigned. PMID 11997326.
- 15-deoxy-PGD2 [cytosol] + L-lactate [extracellular] ⇌ L-lactate [cytosol] + 15-deoxy-PGD2 [extracellular]. Transport of 15-Deoxy-Pgd2, Antiport with Lactate, no gene assigned. PMID 11997326.
- glutathionyl-leukotriene C4 [cytosol] + HCO3- [cytosol] + prostaglandin E3 [extracellular] → glutathionyl-leukotriene C4 [extracellular] + HCO3- [extracellular] + prostaglandin E3 [cytosol]. MAR06193, encoded by SLCO1B1. PMID 14579113, 11076396. Closed in the default model.
- prostaglandin E3 [cytosol] → prostaglandin E3 [extracellular]. MAR06269, no gene assigned. PMID 12883891, 12856180, 11023036, 1554704, 18021224, 4553030, 793184, 8725559, 8781017, 12739169. Closed in the default model.
- HCO3- [cytosol] + prostaglandin E3 [extracellular] + S-glutathionyl-2-4-dinitrobenzene [cytosol] → HCO3- [extracellular] + prostaglandin E3 [cytosol] + S-glutathionyl-2-4-dinitrobenzene [extracellular]. MAR06194, encoded by SLCO1B1. PMID 14579113, 11076396. Closed in the default model.
- prostaglandin E3 [nucleus] ⇌ prostaglandin E3 [cytosol]. Transport of Prostaglandin E3, Intracellular, no gene assigned.
- HCO3- [cytosol] + prostaglandin E3 [extracellular] + S-glutathionyl-ethacrynic acid [cytosol] → HCO3- [extracellular] + prostaglandin E3 [cytosol] + S-glutathionyl-ethacrynic acid [extracellular]. MAR06195, encoded by SLCO1B1. PMID 14579113, 11076396. Closed in the default model.
- GSH [cytosol] + HCO3- [cytosol] + prostaglandin E3 [extracellular] → GSH [extracellular] + HCO3- [extracellular] + prostaglandin E3 [cytosol]. MAR06234, encoded by SLCO2A1. PMID 11076394, 11076396, 14579113. Closed in the default model.
- ATP [cytosol] + H2O [cytosol] + urate [cytosol] → ADP [cytosol] + H+ [cytosol] + Pi [cytosol] + urate [extracellular]. MAR05446, encoded by ABCC4. PMID 16586096. Closed in the default model.
- urate [extracellular] → urate [cytosol]. MAR09198, encoded by SLC2A9. Closed in the default model.
- glutathionyl-leukotriene C4 [cytosol] + HCO3- [cytosol] + prostaglandin A2 [extracellular] → glutathionyl-leukotriene C4 [extracellular] + HCO3- [extracellular] + prostaglandin A2 [cytosol]. MAR06166, encoded by SLCO1B1. PMID 14579113, 11076396. Closed in the default model.
- prostaglandin A2 [cytosol] → prostaglandin A2 [extracellular]. MAR06260, no gene assigned. PMID 12883891, 12856180, 11023036, 1554704, 18021224, 4553030, 793184, 8725559, 8781017, 12739169. Closed in the default model.
- HCO3- [cytosol] + prostaglandin A2 [extracellular] + S-glutathionyl-2-4-dinitrobenzene [cytosol] → HCO3- [extracellular] + prostaglandin A2 [cytosol] + S-glutathionyl-2-4-dinitrobenzene [extracellular]. MAR06167, encoded by SLCO1B1. PMID 14579113, 11076396. Closed in the default model.
- HCO3- [cytosol] + prostaglandin A2 [extracellular] + S-glutathionyl-ethacrynic acid [cytosol] → HCO3- [extracellular] + prostaglandin A2 [cytosol] + S-glutathionyl-ethacrynic acid [extracellular]. MAR06168, encoded by SLCO1B1. PMID 14579113, 11076396. Closed in the default model.
- GSH [cytosol] + HCO3- [cytosol] + prostaglandin A2 [extracellular] → GSH [extracellular] + HCO3- [extracellular] + prostaglandin A2 [cytosol]. MAR06225, encoded by SLCO2A1. PMID 11076394, 11076396, 14579113. Closed in the default model.
- propanoate [cytosol] → propanoate [mitochondria]. Propionate Transport, Diffusion, no gene assigned. PMID 8135845. Closed in the default model.
- Na+ [extracellular] + propanoate [extracellular] ⇌ Na+ [cytosol] + propanoate [cytosol]. Propionate Transport by Smct1, encoded by SLC5A8.
- (R)-3-hydroxybutanoate [cytosol] + propanoate [extracellular] → (R)-3-hydroxybutanoate [extracellular] + propanoate [cytosol]. MAR06045, encoded by SLC16A8 or SLC16A6 or SLC16A7 or SLC16A3 or SLC16A1 or SLC16A4 or SLC16A5. PMID 12739169. Closed in the default model.
- propanoate [extracellular] → propanoate [cytosol]. Propionate Transport, Diffusion, no gene assigned. PMID 8135845. Closed in the default model.
- (R)-3-hydroxybutanoate [cytosol] + retinoate [extracellular] → (R)-3-hydroxybutanoate [extracellular] + retinoate [cytosol]. MAR06053, encoded by SLC16A8 or SLC16A6 or SLC16A7 or SLC16A3 or SLC16A1 or SLC16A4 or SLC16A5. PMID 12739169. Closed in the default model.
- 2 chloride [extracellular] + HCO3- [cytosol] → 2 chloride [cytosol] + HCO3- [extracellular]. MAR06532, encoded by SLC4A8 or SLC4A10 or SLC26A6. Closed in the default model.
- chloride [extracellular] + 2 HCO3- [cytosol] → chloride [cytosol] + 2 HCO3- [extracellular]. MAR06534, encoded by SLC26A8 or SLC26A7 or SLC26A2 or SLC26A9. Closed in the default model.
- chloride [extracellular] + 2 iodide [cytosol] → chloride [cytosol] + 2 iodide [extracellular]. MAR08671, encoded by SLC26A4. Closed in the default model.
- iodide [extracellular] + Na+ [extracellular] → iodide [cytosol] + Na+ [cytosol]. MAR06989, encoded by SLC5A5.
- iodide [cytosol] → iodide [extracellular]. MAR07739, encoded by SLC5A8. Closed in the default model.
- iodide [extracellular] + 2 Na+ [extracellular] → iodide [cytosol] + 2 Na+ [cytosol]. MAR08924, encoded by SLC5A5. Closed in the default model.
- iodide [cytosol] ⇌ iodide [endoplasmic reticulum]. MAR06990, no gene assigned.
- alanine [extracellular] + chloride [extracellular] + 2 Na+ [extracellular] → alanine [cytosol] + chloride [cytosol] + 2 Na+ [cytosol]. MAR09591, encoded by SLC6A9 or SLC6A14. Closed in the default model.
- alanine [cytosol] + glycine [extracellular] ⇌ alanine [extracellular] + glycine [cytosol]. MAR05458, encoded by SLC7A5 or SLC7A10 or SLC3A2. PMID 14770309, 14770310.
- alanine [extracellular] → alanine [cytosol]. MAR05077, encoded by (SLC7A8 and SLC3A2) or SLC7A2 or SLC7A5 or SLC36A1 or SLC7A10 or SLC7A1 or SLC43A1 or SLC7A7 or SLC7A3 or SLC43A2. PMID 12930836, 16288981, 911815, 10049700, 10574970, 11389679, 11557028, 11564694, 12824232, 14574404. Closed in the default model.
- alanine [cytosol] + glutamine [extracellular] ⇌ alanine [extracellular] + glutamine [cytosol]. MAR05473, encoded by SLC7A5 or SLC7A10 or SLC3A2. PMID 14770309, 14770310.
- alanine [extracellular] + Na+ [extracellular] → alanine [cytosol] + Na+ [cytosol]. MAR05305, encoded by SLC7A2 or SLC6A15 or SLC1A5 or SLC38A1 or SLC1A4 or SLC38A2 or SLC38A4 or SLC7A1 or SLC7A3 or SLC6A19 or SLC6A14. PMID 12845534, 10823827, 11452978, 15632147. Closed in the default model.
- alanine [cytosol] + serine [extracellular] ⇌ alanine [extracellular] + serine [cytosol]. MAR05474, encoded by SLC7A5. PMID 14770309, 14770310.
- alanine [extracellular] + H+ [cytosol] + 2 Na+ [extracellular] → alanine [cytosol] + H+ [extracellular] + 2 Na+ [cytosol]. MAR05307, encoded by SLC38A5 or SLC38A3. Closed in the default model.
- alanine [cytosol] + methionine [extracellular] ⇌ alanine [extracellular] + methionine [cytosol]. MAR05475, encoded by SLC7A5. PMID 14770309, 14770310.
- alanine [cytosol] + tryptophan [extracellular] ⇌ alanine [extracellular] + tryptophan [cytosol]. MAR05476, encoded by SLC7A5. PMID 14770309, 14770310.
- alanine [cytosol] + phenylalanine [extracellular] ⇌ alanine [extracellular] + phenylalanine [cytosol]. MAR05477, encoded by SLC7A5. PMID 14770309, 14770310.
- alanine [cytosol] + tyrosine [extracellular] ⇌ alanine [extracellular] + tyrosine [cytosol]. MAR05478, encoded by SLC7A5. PMID 14770309, 14770310.
- alanine [cytosol] + cysteine [extracellular] ⇌ alanine [extracellular] + cysteine [cytosol]. MAR05479, encoded by SLC7A5. PMID 14770309, 14770310.
- alanine [cytosol] + leucine [extracellular] ⇌ alanine [extracellular] + leucine [cytosol]. MAR05480, encoded by SLC7A5. PMID 14770309, 14770310.
- alanine [cytosol] + proline [extracellular] ⇌ alanine [extracellular] + proline [cytosol]. MAR05481, encoded by SLC7A5. PMID 14770309, 14770310.
- alanine [cytosol] + asparagine [extracellular] ⇌ alanine [extracellular] + asparagine [cytosol]. MAR05482, encoded by SLC7A5. PMID 14770309, 14770310.
- alanine [cytosol] + valine [extracellular] ⇌ alanine [extracellular] + valine [cytosol]. MAR05483, encoded by SLC7A5. PMID 14770309, 14770310.
- alanine [cytosol] + threonine [extracellular] ⇌ alanine [extracellular] + threonine [cytosol]. MAR05484, encoded by SLC7A5. PMID 14770309, 14770310.
- alanine [cytosol] + homoserine [extracellular] ⇌ alanine [extracellular] + homoserine [cytosol]. MAR05485, encoded by SLC7A5. PMID 14770309, 14770310.
- alanine [cytosol] + isoleucine [extracellular] ⇌ alanine [extracellular] + isoleucine [cytosol]. MAR05486, encoded by SLC7A5. PMID 14770309, 14770310.
- alanine [extracellular] + glycine [cytosol] + Na+ [extracellular] → alanine [cytosol] + glycine [extracellular] + Na+ [cytosol]. MAR05602, encoded by SLC7A6 or SLC7A5. PMID 14770309, 14770310.
- alanine [cytosol] + glycine [extracellular] + Na+ [extracellular] → alanine [extracellular] + glycine [cytosol] + Na+ [cytosol]. MAR05587, encoded by SLC7A6 or SLC7A5. PMID 14770309, 14770310.
- alanine [extracellular] + glutamine [cytosol] + Na+ [extracellular] → alanine [cytosol] + glutamine [extracellular] + Na+ [cytosol]. MAR05603, encoded by SLC7A6 or SLC1A5. PMID 14770309, 14770310.
- alanine [cytosol] + glutamine [extracellular] + Na+ [extracellular] → alanine [extracellular] + glutamine [cytosol] + Na+ [cytosol]. MAR05618, encoded by SLC7A6 or SLC1A5. PMID 14770309, 14770310.
- alanine [extracellular] + Na+ [extracellular] + serine [cytosol] → alanine [cytosol] + Na+ [cytosol] + serine [extracellular]. MAR05604, encoded by SLC7A6 or SLC1A5 or SLC1A4. PMID 14770309, 14770310.
- alanine [cytosol] + Na+ [extracellular] + serine [extracellular] → alanine [extracellular] + Na+ [cytosol] + serine [cytosol]. MAR05633, encoded by SLC7A6 or SLC1A5 or SLC1A4. PMID 14770309, 14770310.
- alanine [extracellular] + methionine [cytosol] + Na+ [extracellular] → alanine [cytosol] + methionine [extracellular] + Na+ [cytosol]. MAR05605, encoded by SLC7A6 or SLC7A5. PMID 14770309, 14770310.
- alanine [cytosol] + methionine [extracellular] + Na+ [extracellular] → alanine [extracellular] + methionine [cytosol] + Na+ [cytosol]. MAR05648, encoded by SLC7A6 or SLC7A5. PMID 14770309, 14770310.
- alanine [extracellular] + Na+ [extracellular] + tryptophan [cytosol] → alanine [cytosol] + Na+ [cytosol] + tryptophan [extracellular]. MAR05606, encoded by SLC7A6 or SLC7A5. PMID 14770309, 14770310.
- alanine [cytosol] + Na+ [extracellular] + tryptophan [extracellular] → alanine [extracellular] + Na+ [cytosol] + tryptophan [cytosol]. MAR05663, encoded by SLC7A6 or SLC7A5. PMID 14770309, 14770310.
- alanine [extracellular] + Na+ [extracellular] + phenylalanine [cytosol] → alanine [cytosol] + Na+ [cytosol] + phenylalanine [extracellular]. MAR05607, encoded by SLC7A6 or SLC7A5. PMID 14770309, 14770310.
- alanine [cytosol] + Na+ [extracellular] + phenylalanine [extracellular] → alanine [extracellular] + Na+ [cytosol] + phenylalanine [cytosol]. MAR05678, encoded by SLC7A6. PMID 14770309, 14770310.
- alanine [extracellular] + Na+ [extracellular] + tyrosine [cytosol] → alanine [cytosol] + Na+ [cytosol] + tyrosine [extracellular]. MAR05608, encoded by SLC7A6 or SLC7A5. PMID 14770309, 14770310.
- alanine [cytosol] + Na+ [extracellular] + tyrosine [extracellular] → alanine [extracellular] + Na+ [cytosol] + tyrosine [cytosol]. MAR05693, encoded by SLC7A6. PMID 14770309, 14770310.
- alanine [extracellular] + cysteine [cytosol] + Na+ [extracellular] → alanine [cytosol] + cysteine [extracellular] + Na+ [cytosol]. MAR05609, encoded by SLC7A6 or SLC1A5 or SLC1A4. PMID 14770309, 14770310.
- alanine [cytosol] + cysteine [extracellular] + Na+ [extracellular] → alanine [extracellular] + cysteine [cytosol] + Na+ [cytosol]. MAR05708, encoded by SLC7A6 or SLC1A5 or SLC1A4. PMID 14770309, 14770310.
- alanine [extracellular] + leucine [cytosol] + Na+ [extracellular] → alanine [cytosol] + leucine [extracellular] + Na+ [cytosol]. MAR05610, encoded by SLC7A6 or SLC7A5. PMID 14770309, 14770310.
- alanine [cytosol] + leucine [extracellular] + Na+ [extracellular] → alanine [extracellular] + leucine [cytosol] + Na+ [cytosol]. MAR05723, encoded by SLC7A6. PMID 14770309, 14770310.
- alanine [extracellular] + Na+ [extracellular] + proline [cytosol] → alanine [cytosol] + Na+ [cytosol] + proline [extracellular]. MAR05611, encoded by SLC7A6 or SLC7A5. PMID 14770309, 14770310.
- alanine [cytosol] + Na+ [extracellular] + proline [extracellular] → alanine [extracellular] + Na+ [cytosol] + proline [cytosol]. MAR05738, encoded by SLC7A6. PMID 14770309, 14770310.
- alanine [extracellular] + asparagine [cytosol] + Na+ [extracellular] → alanine [cytosol] + asparagine [extracellular] + Na+ [cytosol]. MAR05612, encoded by SLC7A6 or SLC1A5. PMID 14770309, 14770310.
- alanine [cytosol] + asparagine [extracellular] + Na+ [extracellular] → alanine [extracellular] + asparagine [cytosol] + Na+ [cytosol]. MAR05753, encoded by SLC7A6 or SLC1A5. PMID 14770309, 14770310.
- alanine [extracellular] + Na+ [extracellular] + valine [cytosol] → alanine [cytosol] + Na+ [cytosol] + valine [extracellular]. MAR05613, encoded by SLC7A6 or SLC7A5. PMID 14770309, 14770310.
- alanine [cytosol] + Na+ [extracellular] + valine [extracellular] → alanine [extracellular] + Na+ [cytosol] + valine [cytosol]. MAR05768, encoded by SLC7A6. PMID 14770309, 14770310.
- alanine [extracellular] + Na+ [extracellular] + threonine [cytosol] → alanine [cytosol] + Na+ [cytosol] + threonine [extracellular]. MAR05614, encoded by SLC7A6 or SLC1A5 or SLC1A4. PMID 14770309, 14770310.
- alanine [cytosol] + Na+ [extracellular] + threonine [extracellular] → alanine [extracellular] + Na+ [cytosol] + threonine [cytosol]. MAR05783, encoded by SLC7A6 or SLC1A5 or SLC1A4. PMID 14770309, 14770310.
- alanine [extracellular] + homoserine [cytosol] + Na+ [extracellular] → alanine [cytosol] + homoserine [extracellular] + Na+ [cytosol]. MAR05615, encoded by SLC7A6 or SLC7A5. PMID 14770309, 14770310.
- alanine [cytosol] + homoserine [extracellular] + Na+ [extracellular] → alanine [extracellular] + homoserine [cytosol] + Na+ [cytosol]. MAR05798, encoded by SLC7A6. PMID 14770309, 14770310.
- alanine [extracellular] + isoleucine [cytosol] + Na+ [extracellular] → alanine [cytosol] + isoleucine [extracellular] + Na+ [cytosol]. MAR05616, encoded by SLC7A6 or SLC7A5. PMID 14770309, 14770310.
- alanine [cytosol] + isoleucine [extracellular] + Na+ [extracellular] → alanine [extracellular] + isoleucine [cytosol] + Na+ [cytosol]. MAR05813, encoded by SLC7A6. PMID 14770309, 14770310.
- alanine [extracellular] + lysine [cytosol] + Na+ [extracellular] → alanine [cytosol] + lysine [extracellular] + Na+ [cytosol]. MAR05832, encoded by SLC7A6. PMID 14770309, 14770310.
- alanine [cytosol] + lysine [extracellular] → alanine [extracellular] + lysine [cytosol]. MAR05908, encoded by SLC7A9 and SLC7A6 and SLC3A1. PMID 14770309, 14770310. Closed in the default model.
- alanine [extracellular] + arginine [cytosol] + Na+ [extracellular] → alanine [cytosol] + arginine [extracellular] + Na+ [cytosol]. MAR05833, encoded by SLC7A6. PMID 14770309, 14770310.
- alanine [cytosol] + arginine [extracellular] → alanine [extracellular] + arginine [cytosol]. MAR05924, encoded by SLC7A9 and SLC7A6 and SLC3A1. PMID 14770309, 14770310. Closed in the default model.
- alanine [extracellular] + Na+ [extracellular] + ornithine [cytosol] → alanine [cytosol] + Na+ [cytosol] + ornithine [extracellular]. MAR05834, encoded by SLC7A6. PMID 14770309, 14770310.
- alanine [cytosol] + ornithine [extracellular] → alanine [extracellular] + ornithine [cytosol]. MAR05940, encoded by SLC7A9 and SLC7A6 and SLC3A1. PMID 14770309, 14770310. Closed in the default model.
- alanine [extracellular] + histidine [cytosol] + Na+ [extracellular] → alanine [cytosol] + histidine [extracellular] + Na+ [cytosol]. MAR05835, encoded by SLC7A6. PMID 14770309, 14770310.
- alanine [cytosol] + histidine [extracellular] → alanine [extracellular] + histidine [cytosol]. MAR05956, encoded by SLC7A9 and SLC7A6 and SLC3A1. PMID 14770309, 14770310. Closed in the default model.
- alanine [extracellular] + citrulline [cytosol] + Na+ [extracellular] → alanine [cytosol] + citrulline [extracellular] + Na+ [cytosol]. MAR05836, encoded by SLC7A6. PMID 14770309, 14770310.
- alanine [cytosol] + citrulline [extracellular] → alanine [extracellular] + citrulline [cytosol]. MAR05972, encoded by SLC7A9 and SLC7A6 and SLC3A1. PMID 14770309, 14770310. Closed in the default model.
- alanine [extracellular] + H+ [extracellular] → alanine [cytosol] + H+ [cytosol]. MAR06372, encoded by SLC36A1 or SLC36A4 or SLC36A3 or SLC36A2. PMID 12748860. Closed in the default model.
- alanine [cytosol] → alanine [mitochondria]. MAR05113, encoded by SFXN1. PMID 30442778.
- alanine [cytosol] → alanine [peroxisome]. MAR04790, no gene assigned. Closed in the default model.
- alanine [lysosome] + H+ [lysosome] ⇌ alanine [cytosol] + H+ [cytosol]. L-Alanine Reversible Transport via Proton Symport, Lysosomal, encoded by SLC36A1. PMID 11390972, 11959859.
- alanine [cytosol] + cystine [extracellular] → alanine [extracellular] + cystine [cytosol]. Transport of L-Cystine in Exchange of L-Alanine by B0, +At Transporter, encoded by SLC7A9 and SLC3A1. PMID 10958334, 19184091, 18195088, 11546643. Closed in the default model.
- alanine [extracellular] + H+ [cytosol] + Na+ [extracellular] → alanine [cytosol] + H+ [extracellular] + Na+ [cytosol]. MAR09605, encoded by SLC38A5.
- alanine [extracellular] + arginine [cytosol] + H+ [extracellular] → alanine [cytosol] + arginine [extracellular] + H+ [cytosol]. Transport of Alanine by Y+Lat1 Or Y+Lat2 with Symporter of H, encoded by (SLC7A6 and SLC3A2) or (SLC7A7 and SLC3A2). PMID 11546643, 18195088.
- arginine [extracellular] → arginine [cytosol]. MAR05068, encoded by SLC7A2 or SLC38A4 or SLC7A1 or SLC7A3. PMID 17466261, 7718542, 10049700, 10072483, 10391915, 10574970, 11004451, 11311135, 11389679, 11557028, 11564694, 11742812, 11827462, 12117417, 12824232, 14574404, 14770310, 7690540, 9751058, 9759917, 12883891, 16288981, 1904693, 4424190, 6432599, 9868191, 15465786, 16082501. Closed in the default model.
- arginine [cytosol] + lysine [extracellular] ⇌ arginine [extracellular] + lysine [cytosol]. MAR05578, encoded by SLC7A6 or SLC7A5 or SLC3A2. PMID 14770309, 14770310.
- arginine [cytosol] + ornithine [extracellular] ⇌ arginine [extracellular] + ornithine [cytosol]. MAR05582, encoded by SLC7A6 or SLC7A5. PMID 14770309, 14770310.
- arginine [cytosol] + histidine [extracellular] ⇌ arginine [extracellular] + histidine [cytosol]. MAR05583, encoded by SLC7A6 or SLC7A5. PMID 14770309, 14770310.
- arginine [cytosol] + citrulline [extracellular] ⇌ arginine [extracellular] + citrulline [cytosol]. MAR05584, encoded by SLC7A6 or SLC7A5. PMID 14770309, 14770310.
- arginine [extracellular] + glycine [cytosol] → arginine [cytosol] + glycine [extracellular]. MAR05923, encoded by SLC7A9 and SLC7A6 and SLC3A1. PMID 14770309, 14770310. Closed in the default model.
- arginine [cytosol] + glycine [extracellular] + Na+ [extracellular] → arginine [extracellular] + glycine [cytosol] + Na+ [cytosol]. MAR05828, encoded by SLC7A6. PMID 14770309, 14770310.
- arginine [extracellular] + glutamine [cytosol] → arginine [cytosol] + glutamine [extracellular]. MAR05925, encoded by SLC7A9 and SLC7A6 and SLC3A1. PMID 14770309, 14770310. Closed in the default model.
- arginine [cytosol] + glutamine [extracellular] + Na+ [extracellular] → arginine [extracellular] + glutamine [cytosol] + Na+ [cytosol]. MAR05838, encoded by SLC7A6. PMID 14770309, 14770310.
- arginine [extracellular] + serine [cytosol] → arginine [cytosol] + serine [extracellular]. MAR05926, encoded by SLC7A9 and SLC7A6 and SLC3A1. PMID 14770309, 14770310. Closed in the default model.
- arginine [cytosol] + Na+ [extracellular] + serine [extracellular] → arginine [extracellular] + Na+ [cytosol] + serine [cytosol]. MAR05843, encoded by SLC7A6. PMID 14770309, 14770310.
- arginine [extracellular] + methionine [cytosol] → arginine [cytosol] + methionine [extracellular]. MAR05927, encoded by SLC7A9 and SLC7A6 and SLC3A1. PMID 14770309, 14770310. Closed in the default model.
- arginine [cytosol] + methionine [extracellular] + Na+ [extracellular] → arginine [extracellular] + methionine [cytosol] + Na+ [cytosol]. MAR05848, encoded by SLC7A6. PMID 14770309, 14770310.
- arginine [extracellular] + tryptophan [cytosol] → arginine [cytosol] + tryptophan [extracellular]. MAR05928, encoded by SLC7A9 and SLC7A6 and SLC3A1. PMID 14770309, 14770310. Closed in the default model.
- arginine [cytosol] + Na+ [extracellular] + tryptophan [extracellular] → arginine [extracellular] + Na+ [cytosol] + tryptophan [cytosol]. MAR05853, encoded by SLC7A6. PMID 14770309, 14770310.
- arginine [extracellular] + phenylalanine [cytosol] → arginine [cytosol] + phenylalanine [extracellular]. MAR05929, encoded by SLC7A9 and SLC7A6 and SLC3A1. PMID 14770309, 14770310. Closed in the default model.
- arginine [cytosol] + Na+ [extracellular] + phenylalanine [extracellular] → arginine [extracellular] + Na+ [cytosol] + phenylalanine [cytosol]. MAR05858, encoded by SLC7A6. PMID 14770309, 14770310.
- arginine [extracellular] + tyrosine [cytosol] → arginine [cytosol] + tyrosine [extracellular]. MAR05930, encoded by SLC7A9 and SLC7A6 and SLC3A1. PMID 14770309, 14770310. Closed in the default model.
- arginine [cytosol] + Na+ [extracellular] + tyrosine [extracellular] → arginine [extracellular] + Na+ [cytosol] + tyrosine [cytosol]. MAR05863, encoded by SLC7A6. PMID 14770309, 14770310.
- arginine [extracellular] + cysteine [cytosol] → arginine [cytosol] + cysteine [extracellular]. MAR05931, encoded by SLC7A9 and SLC7A6 and SLC3A1. PMID 14770309, 14770310. Closed in the default model.
- arginine [cytosol] + cysteine [extracellular] + Na+ [extracellular] → arginine [extracellular] + cysteine [cytosol] + Na+ [cytosol]. MAR05868, encoded by SLC7A6. PMID 14770309, 14770310.
- arginine [extracellular] + leucine [cytosol] → arginine [cytosol] + leucine [extracellular]. MAR05932, encoded by SLC7A9 and SLC7A6 and SLC3A1. PMID 14770309, 14770310.
- arginine [cytosol] + leucine [extracellular] + Na+ [extracellular] → arginine [extracellular] + leucine [cytosol] + Na+ [cytosol]. MAR05873, encoded by SLC7A6 or SLC7A7 or SLC3A2. PMID 14770309, 14770310. Closed in the default model.
- arginine [extracellular] + proline [cytosol] → arginine [cytosol] + proline [extracellular]. MAR05933, encoded by SLC7A9 and SLC7A6 and SLC3A1. PMID 14770309, 14770310. Closed in the default model.
- arginine [cytosol] + Na+ [extracellular] + proline [extracellular] → arginine [extracellular] + Na+ [cytosol] + proline [cytosol]. MAR05878, encoded by SLC7A6. PMID 14770309, 14770310.
- arginine [extracellular] + asparagine [cytosol] → arginine [cytosol] + asparagine [extracellular]. MAR05934, encoded by SLC7A9 and SLC7A6 and SLC3A1. PMID 14770309, 14770310. Closed in the default model.
- arginine [cytosol] + asparagine [extracellular] + Na+ [extracellular] → arginine [extracellular] + asparagine [cytosol] + Na+ [cytosol]. MAR05883, encoded by SLC7A6. PMID 14770309, 14770310.